AGORA2 Staphylococcus aureus subsp aureus CGS00: Alanine and aspartate metabolism
Organism: Staphylococcus aureus subsp aureus CGS00
8 reactions and 10 genes.

reaction | equation | compartment | EC | gene rule | PMID
ALAD_L: L-alanine dehydrogenase | L-alanine + H2O + NAD+ → H+ + NADH + Ammonium + Pyruvate | cytosol | 1.4.1.1 | 543538.3.76.peg or 543538.3.341.peg | -
ALAR: Alanine Racemase | L-alanine ⇌ D-alanine | cytosol | 5.1.1.1 | 543538.3.2340.peg | -
ALAALA: D-alanine--D-alanine ligase (EC 6.3.2.4) | 2 D-alanine + ATP → ADP + D-Alanyl-D-alanine + H+ + phosphate | cytosol | 6.3.2.4 | - | -
ARGSL: Argininosuccinate Lyase | N(omega)-(L-Arginino)succinate ⇌ L-arginine + Fumarate | cytosol | 4.3.2.1 | 543538.3.1381_26.peg or 543538.3.2301_25.peg | -
ARGSS: Argininosuccinate Synthase | L-aspartate + ATP + L-citrulline → AMP + N(omega)-(L-Arginino)succinate + H+ + Diphosphate | cytosol | 6.3.4.5 | 543538.3.1382_23.peg | -
ASNS1: Asparagine Synthase (Glutamine-Hydrolysing) | L-aspartate + ATP + L-glutamine + H2O → AMP + L-asparagine + L-glutamate + H+ + Diphosphate | cytosol | 6.3.5.4 | - | -
r0127: L-Asparagine Amidohydrolase / Cyanoamino Acid Metabolism / Nitrogen Metabolism Ec:3.5.1.1 Ec:3.5.1.38 | L-asparagine + H2O → L-aspartate + Ammonium | cytosol | 3.5.1.38 | 543538.3.114_15.peg | -
ASPTA: Aspartate Transaminase | 2-Oxoglutarate + L-aspartate ⇌ L-glutamate + Oxaloacetate | cytosol | 2.6.1.1 | 543538.3.2330.peg or 543538.3.625.peg or 543538.3.626.peg | -

Genes: 543538.3.76.peg, 543538.3.341.peg, 543538.3.2340.peg, 543538.3.1381_26.peg, 543538.3.2301_25.peg, 543538.3.1382_23.peg, 543538.3.2330.peg, 543538.3.625.peg, 543538.3.626.peg, 543538.3.114_15.peg